Pathway: Phenylalanine metabolism - Amycolatopsis sp. TNS106
KEGG pathway amys00360
Organism: Amycolatopsis sp. TNS106 (Prokaryotes > Bacteria > Actinomycetota > Amycolatopsis)
The steps and any description are KEGG's general ones. This genome's genes are matched to them by orthology.
Only part of this genome's gene assignments is listed here.
Class: Metabolism > Amino acid metabolism

## Reactions
  4-Hydroxy-2-oxopentanoate => Acetaldehyde. Acetaldehyde + Pyruvate <=> 4-Hydroxy-2-oxopentanoate (R00750, EC 4.1.3.39). Catalysed by 4-hydroxy 2-oxovalerate aldolase: dmpG (CVV72_08720), dmpG (CVV72_10015).
  Phenylacetic acid => Phenylacetyl-CoA. ATP + Phenylacetic acid + CoA <=> AMP + Diphosphate + Phenylacetyl-CoA (R02539, EC 6.2.1.30). Catalysed by phenylacetate-CoA ligase: paaF (CVV72_20875).
  Phenylacetyl-CoA => 2-(1,2-Epoxy-1,2-dihydrophenyl)acetyl-CoA. Phenylacetyl-CoA + Oxygen + NADPH + H+ <=> 2-(1,2-Epoxy-1,2-dihydrophenyl)acetyl-CoA + H2O + NADP+ (R09838, EC 1.14.13.149). Catalysed by ring-1,2-phenylacetyl-CoA epoxidase subunit PaaC: paaI (CVV72_20850); ring-1,2-phenylacetyl-CoA epoxidase subunit PaaD: paaJ (CVV72_20845); ring-1,2-phenylacetyl-CoA epoxidase subunit PaaE: paaK (CVV72_20840).
  5-Carboxy-2-pentenoyl-CoA => (3S)-3-Hydroxyadipyl-CoA. 5-Carboxy-2-pentenoyl-CoA + H2O <=> (3S)-3-Hydroxyadipyl-CoA (R06942, EC 4.2.1.17). Catalysed by enoyl-CoA hydratase: CVV72_37690.
  Phenylacetyl-CoA => Phenylacetic acid. Phenylacetyl-CoA + H2O <=> Phenylacetic acid + CoA (R09840, EC 3.1.2.-). Catalysed by acyl-CoA thioesterase: paaD (CVV72_20870).
  Phenylpyruvate <=> L-Phenylalanine. L-Phenylalanine + 2-Oxoglutarate <=> Phenylpyruvate + L-Glutamate (R00694, EC 2.6.1.1). Catalysed by aspartate aminotransferase: CVV72_25745.
  2-Phenylacetamide => Phenylacetic acid. 2-Phenylacetamide + H2O <=> Phenylacetic acid + Ammonia (R02540, EC 3.5.1.4). Catalysed by amidase: CVV72_03405, CVV72_07165.
  L-Phenylalanine => 2-Phenylacetamide. L-Phenylalanine + Oxygen <=> 2-Phenylacetamide + CO2 (R00698, EC 1.11.1.21). Catalysed by catalase-peroxidase: katG (CVV72_06860), katG (CVV72_38350).
  Phenethylamine <=> Phenylacetaldehyde. Phenethylamine + Oxygen + H2O <=> Phenylacetaldehyde + Ammonia + Hydrogen peroxide (R02613, EC 1.4.3.21, 1.4.3.4). Catalysed by monoamine oxidase: CVV72_21410, CVV72_37605; primary-amine oxidase: CVV72_11695.
